A KEGG organism pathway
Organism: Geomonas oryzisoli (Prokaryotes > Bacteria > Thermodesulfobacteriota > Geomonas)
Projected from a reference pathway through KEGG orthologs, so not all of it need apply to this organism.
Only part of this genome's gene assignments is listed here. (part 5 of 7)

## Reaction sequence 73
(4) 4-Amino-5-hydroxymethyl-2-methylpyrimidine diphosphate + 4-Methyl-5-(2-phosphooxyethyl)thiazole <=> Thiamin monophosphate. 4-Amino-5-hydroxymethyl-2-methylpyrimidine diphosphate + 4-Methyl-5-(2-phosphooxyethyl)thiazole <=> Diphosphate + Thiamin monophosphate (R03223, EC 2.5.1.3). Catalysed by thiamine-phosphate pyrophosphorylase: thiE; hydroxymethylpyrimidine kinase / phosphomethylpyrimidine kinase / thiamine-phosphate diphosphorylase: thiD.

## Reaction sequence 74 (genes listed for only part of it)
(1) Propanoyl-CoA <=> (S)-Methylmalonyl-CoA. Reaction R01859.
(2) (S)-Methylmalonyl-CoA <=> (R)-Methylmalonyl-CoA. (R)-Methylmalonyl-CoA <=> (S)-Methylmalonyl-CoA (R02765, EC 5.1.99.1). Catalysed by methylmalonyl-CoA/ethylmalonyl-CoA epimerase: mce (KP004_02060).
(3) (R)-Methylmalonyl-CoA <=> Succinyl-CoA (R00833, EC 5.4.99.2). Catalysed by methylmalonyl-CoA mutase, N-terminal domain: KP004_02065; methylmalonyl-CoA mutase, C-terminal domain: KP004_07375.

## Reaction sequence 75 (genes listed for only part of it)
(1) GMP <=> Guanosine. GMP + H2O <=> Guanosine + Orthophosphate (R01227, EC 3.1.3.5, 3.1.3.-). Catalysed by 5'/3'-nucleotidase: surE; GMP/IMP 5'-nucleotidase: yrfG.
(2) Guanosine <=> Guanine. Guanosine + Orthophosphate <=> Guanine + alpha-D-Ribose 1-phosphate (R02147, EC 2.4.2.1). Catalysed by purine-nucleoside/S-methyl-5'-thioadenosine phosphorylase / adenosine deaminase: pgeF; purine/pyrimidine-nucleoside phosphorylase: KP004_05230.
(3) Guanine <=> Xanthine. Reaction R01676.
(4) Xanthine <=> Urate. Reaction R02103 or R02107.

## Reaction sequence 76 (genes listed for only part of it)
(1) Sedoheptulose 7-phosphate <=> D-glycero-alpha-D-manno-Heptose 7-phosphate (R09769, EC 5.3.1.28). Catalysed by D-sedoheptulose 7-phosphate isomerase: gmhA.
(2) D-glycero-alpha-D-manno-Heptose 7-phosphate <=> D-glycero-alpha-D-manno-Heptose 1,7-bisphosphate. Reaction R09770.
(3) D-glycero-alpha-D-manno-Heptose 1,7-bisphosphate <=> D-glycero-alpha-D-manno-Heptose 1-phosphate. D-glycero-alpha-D-manno-Heptose 1,7-bisphosphate + H2O <=> D-glycero-alpha-D-manno-Heptose 1-phosphate + Orthophosphate (R09771, EC 3.1.3.83). Catalysed by D-glycero-D-manno-heptose 1,7-bisphosphate phosphatase: gmhB.
(4) D-glycero-alpha-D-manno-Heptose 1-phosphate <=> GDP-D-glycero-alpha-D-manno-heptose. Reaction R09772.

## Further reactions
(S)-3-Hydroxyhexadecanoyl-CoA <=> 3-Oxopalmitoyl-CoA. (S)-3-Hydroxyhexadecanoyl-CoA + NAD+ <=> 3-Oxopalmitoyl-CoA + NADH + H+ (R04737, EC 1.1.1.35). Catalysed by 3-hydroxyacyl-CoA dehydrogenase: KP004_09620.
3-Oxopalmitoyl-CoA <=> Tetradecanoyl-CoA + Acetyl-CoA. Tetradecanoyl-CoA + Acetyl-CoA <=> CoA + 3-Oxopalmitoyl-CoA (R03991, EC 2.3.1.16). Catalysed by acetyl-CoA acyltransferase: KP004_09625.
(S)-3-Hydroxytetradecanoyl-CoA <=> 3-Oxotetradecanoyl-CoA. (S)-3-Hydroxytetradecanoyl-CoA + NAD+ <=> 3-Oxotetradecanoyl-CoA + NADH (R04739, EC 1.1.1.35). Catalysed by 3-hydroxyacyl-CoA dehydrogenase: KP004_09620.
3-Oxotetradecanoyl-CoA <=> Lauroyl-CoA + Acetyl-CoA. Lauroyl-CoA + Acetyl-CoA <=> CoA + 3-Oxotetradecanoyl-CoA (R03858, EC 2.3.1.16). Catalysed by acetyl-CoA acyltransferase: KP004_09625.
(S)-3-Hydroxydodecanoyl-CoA <=> 3-Oxododecanoyl-CoA. (S)-3-Hydroxydodecanoyl-CoA + NAD+ <=> 3-Oxododecanoyl-CoA + NADH + H+ (R04741, EC 1.1.1.35). Catalysed by 3-hydroxyacyl-CoA dehydrogenase: KP004_09620.
3-Oxododecanoyl-CoA <=> Decanoyl-CoA + Acetyl-CoA. Decanoyl-CoA + Acetyl-CoA <=> CoA + 3-Oxododecanoyl-CoA (R04742, EC 2.3.1.16). Catalysed by acetyl-CoA acyltransferase: KP004_09625.
(S)-Hydroxydecanoyl-CoA <=> 3-Oxodecanoyl-CoA. (S)-Hydroxydecanoyl-CoA + NAD+ <=> 3-Oxodecanoyl-CoA + NADH + H+ (R04743, EC 1.1.1.35). Catalysed by 3-hydroxyacyl-CoA dehydrogenase: KP004_09620.
3-Oxodecanoyl-CoA <=> Octanoyl-CoA + Acetyl-CoA. Octanoyl-CoA + Acetyl-CoA <=> CoA + 3-Oxodecanoyl-CoA (R03778, EC 2.3.1.16). Catalysed by acetyl-CoA acyltransferase: KP004_09625.
(S)-3-Hydroxyoctanoyl-CoA <=> 3-Oxooctanoyl-CoA. (S)-3-Hydroxyoctanoyl-CoA + NAD+ <=> 3-Oxooctanoyl-CoA + NADH + H+ (R04745, EC 1.1.1.35). Catalysed by 3-hydroxyacyl-CoA dehydrogenase: KP004_09620.
3-Oxooctanoyl-CoA <=> Hexanoyl-CoA + Acetyl-CoA. Hexanoyl-CoA + Acetyl-CoA <=> CoA + 3-Oxooctanoyl-CoA (R04747, EC 2.3.1.16). Catalysed by acetyl-CoA acyltransferase: KP004_09625.
Hexanoyl-CoA <=> trans-Hex-2-enoyl-CoA. Hexanoyl-CoA + FAD <=> trans-Hex-2-enoyl-CoA + FADH2 (R04751, EC 1.3.8.1). Catalysed by butyryl-CoA dehydrogenase: KP004_12940.
(S)-Hydroxyhexanoyl-CoA <=> 3-Oxohexanoyl-CoA. (S)-Hydroxyhexanoyl-CoA + NAD+ <=> 3-Oxohexanoyl-CoA + NADH + H+ (R04748, EC 1.1.1.35). Catalysed by 3-hydroxyacyl-CoA dehydrogenase: KP004_09620.
3-Oxohexanoyl-CoA <=> Butanoyl-CoA + Acetyl-CoA. Acetyl-CoA + Butanoyl-CoA <=> CoA + 3-Oxohexanoyl-CoA (R01177, EC 2.3.1.16, 2.3.1.9). Catalysed by acetyl-CoA C-acetyltransferase: KP004_12955; acetyl-CoA acyltransferase: KP004_09625.
Butanoyl-CoA <=> Crotonoyl-CoA. Butanoyl-CoA + FAD <=> FADH2 + Crotonoyl-CoA (R01175, EC 1.3.8.1). Catalysed by butyryl-CoA dehydrogenase: KP004_12940.
Crotonoyl-CoA <=> (S)-3-Hydroxybutanoyl-CoA. (S)-3-Hydroxybutanoyl-CoA <=> Crotonoyl-CoA + H2O (R03026, EC 4.2.1.150). Catalysed by short-chain-enoyl-CoA hydratase: KP004_12945, KP004_14285.
(S)-3-Hydroxybutanoyl-CoA <=> Acetoacetyl-CoA. (S)-3-Hydroxybutanoyl-CoA + NAD+ <=> Acetoacetyl-CoA + NADH + H+ (R01975, EC 1.1.1.35). Catalysed by 3-hydroxyacyl-CoA dehydrogenase: KP004_09620.
Acetoacetyl-CoA <=> Acetyl-CoA. 2 Acetyl-CoA <=> CoA + Acetoacetyl-CoA (R00238, EC 2.3.1.16, 2.3.1.9). Catalysed by acetyl-CoA C-acetyltransferase: KP004_12955; acetyl-CoA acyltransferase: KP004_09625.
3-Oxopropanoate <=> 3-Hydroxypropanoate. 3-Hydroxypropanoate + NADP+ <=> 3-Oxopropanoate + NADPH + H+ (R09289, EC 1.1.1.-). Catalysed by 3-hydroxy acid dehydrogenase / malonic semialdehyde reductase: KP004_10265.
2-Hydroxymuconate <=> gamma-Oxalocrotonate (R03966, EC 5.3.2.6). Catalysed by 4-oxalocrotonate tautomerase: KP004_09185, KP004_10115.
2-Hydroxy-5-methyl-cis,cis-muconate <=> 2-Oxo-5-methyl-cis-muconate (R05389, EC 5.3.2.6). Catalysed by 4-oxalocrotonate tautomerase: KP004_09185, KP004_10115.
3-Oxo-OPC8-CoA <=> OPC6-CoA. OPC6-CoA + Acetyl-CoA <=> CoA + 3-Oxo-OPC8-CoA (R07891, EC 2.3.1.16). Catalysed by acetyl-CoA acyltransferase: KP004_09625.
3-Oxo-OPC6-CoA <=> OPC4-CoA. OPC4-CoA + Acetyl-CoA <=> CoA + 3-Oxo-OPC6-CoA (R07895, EC 2.3.1.16). Catalysed by acetyl-CoA acyltransferase: KP004_09625.
3-Oxo-OPC4-CoA <=> (+)-7-Isojasmonic acid CoA. (+)-7-Isojasmonic acid CoA + Acetyl-CoA <=> CoA + 3-Oxo-OPC4-CoA (R07899, EC 2.3.1.16). Catalysed by acetyl-CoA acyltransferase: KP004_09625.
2-Oxoglutarate + Acetyl-CoA <=> (R)-2-Hydroxybutane-1,2,4-tricarboxylate. Acetyl-CoA + H2O + 2-Oxoglutarate <=> (R)-2-Hydroxybutane-1,2,4-tricarboxylate + CoA (R00271, EC 2.3.3.14). Catalysed by homocitrate synthase NifV: nifV (KP004_09360).
(2S)-Ethylmalonyl-CoA <=> (2R)-Ethylmalonyl-CoA (R09979, EC 5.1.99.1). Catalysed by methylmalonyl-CoA/ethylmalonyl-CoA epimerase: mce.
2-Oxoglutarate <=> L-Glutamate. L-Glutamate + NADP+ + H2O <=> 2-Oxoglutarate + Ammonia + NADPH + H+ (R00248, EC 1.4.1.13, 1.4.1.4). Catalysed by glutamate dehydrogenase (NADP+): gdhA (KP004_20715); glutamate synthase (NADPH) large chain: gltB (KP004_06430); glutamate synthase (NADPH) small chain: KP004_06425, gltA (KP004_19705).
D-Erythrose 4-phosphate + Glycerone phosphate <=> Sedoheptulose 1,7-bisphosphate. Sedoheptulose 1,7-bisphosphate <=> Glycerone phosphate + D-Erythrose 4-phosphate (R01829, EC 4.1.2.13). Catalysed by fructose-bisphosphate aldolase, class II: KP004_15200.
5'-Methylthioadenosine <=> 5-Methylthio-D-ribose. 5'-Methylthioadenosine + H2O <=> Adenine + 5-Methylthio-D-ribose (R01401, EC 3.2.2.9). Catalysed by adenosylhomocysteine nucleosidase: KP004_15905.
5'-Methylthioadenosine <=> S-Methyl-5-thio-D-ribose 1-phosphate. 5'-Methylthioadenosine + Orthophosphate <=> Adenine + S-Methyl-5-thio-D-ribose 1-phosphate (R01402, EC 2.4.2.28). Catalysed by 5'-methylthioadenosine phosphorylase: mtnP (KP004_11870); purine-nucleoside/S-methyl-5'-thioadenosine phosphorylase / adenosine deaminase: pgeF.
S-Methyl-5-thio-D-ribose 1-phosphate <=> S-Methyl-5-thio-D-ribulose 1-phosphate (R04420, EC 5.3.1.23). Catalysed by methylthioribose-1-phosphate isomerase: mtnA (KP004_00475).
trans-Anhydromevalonate 5-phosphate <=> Isopentenyl phosphate. trans-Anhydromevalonate 5-phosphate <=> Isopentenyl phosphate + CO2 (R12895, EC 4.1.1.126). Catalysed by flavin prenyltransferase: KP004_17935.
Dolichyl phosphate D-mannose + [Protein]-L-serine <=> (Man)1 (Ser/Thr)1. Dolichyl phosphate D-mannose + [Protein]-L-serine <=> Dolichyl phosphate + G13027 (R07620, EC 2.4.1.109). Catalysed by dolichyl-phosphate-mannose-protein mannosyltransferase: KP004_16685.
alpha-D-Glucose 6-phosphate <=> beta-D-Glucose 6-phosphate (R02739, EC 5.3.1.9). Catalysed by glucose-6-phosphate isomerase: KP004_16375.
2-Phosphoglycolate <=> Glycolate. 2-Phosphoglycolate + H2O <=> Glycolate + Orthophosphate (R01334, EC 3.1.3.18). Catalysed by phosphoglycolate phosphatase: KP004_03130.
Glycolate + Oxygen <=> Glyoxylate + Hydrogen peroxide (R00475, EC 1.1.3.15). Catalysed by glycolate dehydrogenase FAD-linked subunit: KP004_02090, KP004_06205; glycolate dehydrogenase iron-sulfur subunit: KP004_02085, KP004_06210.
L-Proline <=> L-Prolyl-[pcp]. L-Proline + Peptidyl-carrier protein + ATP <=> L-Prolyl-[pcp] + AMP + Diphosphate (R06746, EC 6.2.1.53). Catalysed by L-proline---[L-prolyl-carrier protein] ligase: KP004_01950.
L-Prolyl-[pcp] <=> Pyrrole-2-carbonyl-[pcp]. L-Prolyl-[pcp] + 2 Electron-transferring flavoprotein <=> Pyrrole-2-carbonyl-[pcp] + 2 Reduced electron-transferring flavoprotein (R06747, EC 1.3.8.14). Catalysed by L-prolyl-PCP dehydrogenase: KP004_01955.
Uridine <=> alpha-D-Ribose 1-phosphate. Uridine + Orthophosphate <=> Uracil + alpha-D-Ribose 1-phosphate (R01876, EC 2.4.2.2). Catalysed by purine/pyrimidine-nucleoside phosphorylase: KP004_05230.
Demethylmenaquinol <=> Menaquinol. Demethylmenaquinol + S-Adenosyl-L-methionine <=> Menaquinol + S-Adenosyl-L-homocysteine (R09736, EC 2.1.1.163). Catalysed by demethylmenaquinone methyltransferase / 2-methoxy-6-polyprenyl-1,4-benzoquinol methylase: ubiE (KP004_15820).
4-Hydroxybenzoate + all-trans-Polyprenyl diphosphate <=> 4-Hydroxy-3-polyprenylbenzoate. all-trans-Polyprenyl diphosphate + 4-Hydroxybenzoate <=> 4-Hydroxy-3-polyprenylbenzoate + Diphosphate (R05000, EC 2.5.1.39). Catalysed by 4-hydroxybenzoate polyprenyltransferase: ubiA (KP004_17940).
4-Hydroxy-3-polyprenylbenzoate <=> 2-Polyprenylphenol. 2-Polyprenylphenol + CO2 <=> 4-Hydroxy-3-polyprenylbenzoate (R04985, EC 4.1.1.98). Catalysed by 4-hydroxy-3-polyprenylbenzoate decarboxylase: KP004_07515, KP004_17945; flavin prenyltransferase: KP004_17935.
2-Methoxy-6-all-trans-polyprenyl-1,4-benzoquinol <=> 5-Methoxy-2-methyl-3-(all-trans-polyprenyl)benzene-1,4-diol. S-Adenosyl-L-methionine + 2-Methoxy-6-all-trans-polyprenyl-1,4-benzoquinol <=> S-Adenosyl-L-homocysteine + 5-Methoxy-2-methyl-3-(all-trans-polyprenyl)benzene-1,4-diol (R09737, EC 2.1.1.201). Catalysed by demethylmenaquinone methyltransferase / 2-methoxy-6-polyprenyl-1,4-benzoquinol methylase: ubiE.
N-Succinyl-2-L-amino-6-oxoheptanedioate <=> N-Succinyl-LL-2,6-diaminoheptanedioate. N-Succinyl-LL-2,6-diaminoheptanedioate + 2-Oxoglutarate <=> N-Succinyl-2-L-amino-6-oxoheptanedioate + L-Glutamate (R04475, EC 2.6.1.17). Catalysed by acetylornithine/N-succinyldiaminopimelate aminotransferase: KP004_00535.
Phenylacetic acid <=> Phenylacetyl-CoA. ATP + Phenylacetic acid + CoA <=> AMP + Diphosphate + Phenylacetyl-CoA (R02539, EC 6.2.1.30). Catalysed by phenylacetate-CoA ligase: KP004_09830, KP004_09870, KP004_12040.
(3S)-3-Hydroxyadipyl-CoA <=> 3-Oxoadipyl-CoA. (3S)-3-Hydroxyadipyl-CoA + NAD+ <=> 3-Oxoadipyl-CoA + NADH + H+ (R06941, EC 1.1.1.157). Catalysed by 3-hydroxybutyryl-CoA dehydrogenase: KP004_12950.
3-Oxoadipyl-CoA <=> Succinyl-CoA. Succinyl-CoA + Acetyl-CoA <=> CoA + 3-Oxoadipyl-CoA (R00829, EC 2.3.1.16). Catalysed by acetyl-CoA acyltransferase: KP004_09625.
3,4-Dihydroxy-L-phenylalanine <=> 4,5-seco-Dopa. 3,4-Dihydroxy-L-phenylalanine + Oxygen <=> 4,5-seco-Dopa (R08836, EC 1.13.11.-). Catalysed by 4,5-DOPA dioxygenase extradiol: ygiD (KP004_01885).
L-Formylkynurenine <=> L-Kynurenine. L-Formylkynurenine + H2O <=> Formate + L-Kynurenine (R01959, EC 3.5.1.9). Catalysed by arylformamidase: KP004_17120.
(Z)-But-2-ene-1,2,3-tricarboxylate <=> (2S,3R)-3-Hydroxybutane-1,2,3-tricarboxylate. (2S,3R)-3-Hydroxybutane-1,2,3-tricarboxylate <=> (Z)-But-2-ene-1,2,3-tricarboxylate + H2O (R04425, EC 4.2.1.99). Catalysed by aconitate hydratase 2 / 2-methylisocitrate dehydratase: acnB; aconitate hydratase A / 2-methylisocitrate dehydratase: acnA, KP004_10250.
L-Leucine <=> 4-Methyl-2-oxopentanoate. L-Leucine + 2-Oxoglutarate <=> 4-Methyl-2-oxopentanoate + L-Glutamate (R01090, EC 2.6.1.42). Catalysed by branched-chain amino acid aminotransferase: KP004_02130.
Oxaloacetate <=> L-Aspartate. L-Aspartate + 2-Oxoglutarate <=> Oxaloacetate + L-Glutamate (R00355, EC 2.6.1.1). Catalysed by aspartate aminotransferase: KP004_04105.
Coenzyme M 7-mercaptoheptanoylthreonine-phosphate heterodisulfide <=> Coenzyme B + Coenzyme M. Coenzyme B + Coenzyme M + 2 Oxidized ferredoxin <=> Coenzyme M 7-mercaptoheptanoylthreonine-phosphate heterodisulfide + 2 Reduced ferredoxin + 2 H+ (R11931, EC 1.8.7.3). Catalysed by heterodisulfide reductase subunit A2: KP004_19740; heterodisulfide reductase subunit B2: KP004_19745; heterodisulfide reductase subunit C2: KP004_19750.
Coenzyme M 7-mercaptoheptanoylthreonine-phosphate heterodisulfide <=> Coenzyme B + Coenzyme M. Coenzyme B + Coenzyme M + 2 Coenzyme F420 + 2 Reduced ferredoxin + 2 H+ <=> Coenzyme M 7-mercaptoheptanoylthreonine-phosphate heterodisulfide + 2 Reduced coenzyme F420 + 2 Oxidized ferredoxin (R11928, EC 1.8.98.4). Catalysed by heterodisulfide reductase subunit A2: KP004_19740; heterodisulfide reductase subunit B2: KP004_19745; heterodisulfide reductase subunit C2: KP004_19750.
Coenzyme M 7-mercaptoheptanoylthreonine-phosphate heterodisulfide <=> Coenzyme B + Coenzyme M. Coenzyme B + Coenzyme M + 2 Reduced ferredoxin + 2 H+ <=> Coenzyme M 7-mercaptoheptanoylthreonine-phosphate heterodisulfide + 2 Oxidized ferredoxin + 2 Hydrogen (R11943, EC 1.8.98.5). Catalysed by heterodisulfide reductase subunit A2: KP004_19740; heterodisulfide reductase subunit B2: KP004_19745; heterodisulfide reductase subunit C2: KP004_19750; F420-non-reducing hydrogenase iron-sulfur subunit: KP004_19735.
Coenzyme M 7-mercaptoheptanoylthreonine-phosphate heterodisulfide <=> Coenzyme B + Coenzyme M. Coenzyme B + Coenzyme M + 2 Reduced ferredoxin + 2 CO2 + 2 H+ <=> Coenzyme M 7-mercaptoheptanoylthreonine-phosphate heterodisulfide + 2 Oxidized ferredoxin + 2 Formate (R11944, EC 1.8.98.6). Catalysed by formate dehydrogenase (coenzyme F420) beta subunit: KP004_19730; heterodisulfide reductase subunit A2: KP004_19740; heterodisulfide reductase subunit B2: KP004_19745; heterodisulfide reductase subunit C2: KP004_19750; F420-non-reducing hydrogenase iron-sulfur subunit: KP004_19735.
N-Acetyl-L-citrulline <=> L-Citrulline. N-Acetyl-L-citrulline + H2O <=> Acetate + L-Citrulline (R09107, EC 3.5.1.16). Catalysed by acetylornithine deacetylase: KP004_04630.
Anthraniloyl-CoA <=> 2-Methylquinolin-4-ol. Anthraniloyl-CoA + 2 Malonyl-CoA <=> 2-Methylquinolin-4-ol + 3 CO2 + 3 CoA (R12049, EC 2.3.1.-). Catalysed by acyl carrier protein: acpP (KP004_05070).
Indoleglycerol phosphate <=> Indole. Indoleglycerol phosphate <=> Indole + D-Glyceraldehyde 3-phosphate (R02340, EC 4.2.1.20). Catalysed by tryptophan synthase alpha chain: trpA; tryptophan synthase beta chain: trpB; tryptophan synthase beta chain: KP004_08700.
Nitrogen <=> Ammonia. 16 ATP + Nitrogen + 8 Reduced ferredoxin + 8 H+ + 16 H2O <=> 16 Orthophosphate + 16 ADP + 8 Oxidized ferredoxin + 2 Ammonia + Hydrogen (R05185, EC 1.18.6.1). Catalysed by nitrogenase molybdenum-iron protein alpha chain: nifD (KP004_09370); nitrogenase iron protein NifH: nifH (KP004_09365); nitrogenase molybdenum-iron protein beta chain: nifK (KP004_09375).
Hydroxylamine <=> Nitrite. Hydroxylamine + H2O + 4 Ferricytochrome c <=> Nitrite + 4 Ferrocytochrome c + 5 H+ (R10164, EC 1.7.2.6). Catalysed by hydroxylamine dehydrogenase: KP004_04185, KP004_20970.
Nitric oxide <=> Nitrous oxide. 2 Nitric oxide + 2 Ferrocytochrome c + 2 H+ <=> Nitrous oxide + 2 Ferricytochrome c + H2O (R00294, EC 1.7.2.5). Catalysed by nitric oxide reductase subunit B: KP004_12855, KP004_13810.
D-Glucose 1-phosphate <=> UDP-glucose. UTP + D-Glucose 1-phosphate <=> Diphosphate + UDP-glucose (R00289, EC 2.7.7.9). Catalysed by UTP--glucose-1-phosphate uridylyltransferase: galU (KP004_12640).
D-Glyceraldehyde 3-phosphate <=> 3-Phospho-D-glycerate. D-Glyceraldehyde 3-phosphate + NADP+ + H2O <=> 3-Phospho-D-glycerate + NADPH + H+ (R01058, EC 1.2.1.9). Catalysed by glyceraldehyde-3-phosphate dehydrogenase (NADP+): KP004_11660.
Thiamin monophosphate <=> Thiamine. Thiamin monophosphate + H2O <=> Thiamine + Orthophosphate (R02135, EC 3.1.3.100). Catalysed by ribosome biogenesis GTPase / thiamine phosphate phosphatase: rsgA (KP004_04865).
UDP-N-acetyl-alpha-D-glucosamine <=> UDP-2-acetamido-2,6-dideoxy-beta-L-arabino-hexos-4-ulose. UDP-N-acetyl-alpha-D-glucosamine <=> UDP-2-acetamido-2,6-dideoxy-beta-L-arabino-hexos-4-ulose + H2O (R09697, EC 4.2.1.115). Catalysed by UDP-N-acetylglucosamine 4,6-dehydratase: pseB (KP004_16015).
UDP-L-Ara4FN <=> Undecaprenyl phosphate alpha-L-Ara4FN. UDP-L-Ara4FN + di-trans,poly-cis-Undecaprenyl phosphate <=> Undecaprenyl phosphate alpha-L-Ara4FN + UDP (R07661, EC 2.4.2.53). Catalysed by undecaprenyl-phosphate 4-deoxy-4-formamido-L-arabinose transferase: KP004_07345.
L-Threonine <=> 2-Oxobutanoate. L-Threonine <=> 2-Oxobutanoate + Ammonia (R00996, EC 4.3.1.19). Catalysed by threonine dehydratase: ilvA (KP004_00335).
S-Adenosyl-L-homocysteine <=> S-Ribosyl-L-homocysteine. S-Adenosyl-L-homocysteine + H2O <=> S-Ribosyl-L-homocysteine + Adenine (R00194, EC 3.2.2.9). Catalysed by adenosylhomocysteine nucleosidase: KP004_15905.
7,8-Dihydroneopterin 3'-triphosphate <=> 6-Pyruvoyltetrahydropterin. 7,8-Dihydroneopterin 3'-triphosphate <=> 6-Pyruvoyltetrahydropterin + Triphosphate (R04286, EC 4.2.3.12). Catalysed by 6-pyruvoyltetrahydropterin/6-carboxytetrahydropterin synthase: queD.
Ammonia <=> L-Glutamine. ATP + L-Glutamate + Ammonia <=> ADP + Orthophosphate + L-Glutamine (R00253, EC 6.3.1.2). Catalysed by glutamine synthetase: KP004_05205, glnA (KP004_05215).
Pseudaminic acid <=> CMP-pseudaminic acid. Pseudaminic acid + CTP <=> CMP-pseudaminic acid + Diphosphate (R09843, EC 2.7.7.81). Catalysed by pseudaminic acid cytidylyltransferase: pseF (KP004_16005).
(2R)-3-Sulfolactate <=> 3-Sulfopyruvate. (2R)-3-Sulfolactate + NAD+ <=> 3-Sulfopyruvate + NADH + H+ (R07136, EC 1.1.1.37). Catalysed by malate dehydrogenase: mdh.
L-Arginine <=> L-Ornithine + Urea. L-Arginine + H2O <=> L-Ornithine + Urea (R00551, EC 3.5.3.1). Catalysed by arginase: rocF (KP004_11245).
D-Glyceraldehyde <=> D-Glycerate. D-Glyceraldehyde + H2O + Oxidized ferredoxin <=> D-Glycerate + H+ + Reduced ferredoxin (R08571, EC 1.2.7.5). Catalysed by aldehyde:ferredoxin oxidoreductase: KP004_03825, KP004_09045, KP004_09105, KP004_13295, KP004_14165, KP004_17465.
Propanoyl-CoA <=> Propenoyl-CoA. Electron-transferring flavoprotein + Propanoyl-CoA <=> Reduced electron-transferring flavoprotein + Propenoyl-CoA (R04432, EC 1.3.8.1). Catalysed by butyryl-CoA dehydrogenase: KP004_12940.
O-Phospho-L-homoserine <=> L-Threonine. O-Phospho-L-homoserine + H2O <=> L-Threonine + Orthophosphate (R01466, EC 4.2.3.1). Catalysed by threonine synthase: thrC (KP004_13545).
dTDP-3,4-dioxo-2,6-dideoxy-D-glucose <=> dTDP-3-amino-2,3,6-trideoxy-4-keto-D-glucose. dTDP-3,4-dioxo-2,6-dideoxy-D-glucose + L-Glutamate <=> dTDP-3-amino-2,3,6-trideoxy-4-keto-D-glucose + 2-Oxoglutarate (R06631, EC 2.6.1.-). Catalysed by dTDP-3-amino-2,3,6-trideoxy-4-keto-D-glucose/dTDP-3-amino-3,4,6-trideoxy-alpha-D-glucose/dTDP-2,6-dideoxy-D-kanosamine transaminase: KP004_03990.
L-Serine <=> Pyruvate. L-Serine <=> Pyruvate + Ammonia (R00220, EC 4.3.1.19). Catalysed by threonine dehydratase: ilvA.
8-Amino-7-(carboxyamino)nonanoate <=> Dethiobiotin. 8-Amino-7-(carboxyamino)nonanoate + ATP <=> Dethiobiotin + ADP + Orthophosphate (R12934, EC 6.3.3.3). Catalysed by dethiobiotin synthetase: bioD.
CDP-3,6-dideoxy-D-glucose <=> CDP-3,6-dideoxy-D-mannose (R04266, EC 5.1.3.10). Catalysed by CDP-paratose 2-epimerase: KP004_11765.
L-Histidine <=> Hercynine. L-Histidine + 3 S-Adenosyl-L-methionine + H+ <=> Hercynine + 3 S-Adenosyl-L-homocysteine (R01169, EC 2.1.1.44). Catalysed by L-histidine Nalpha-methyltransferase: egtD (KP004_12255).
Decaprenol phosphate + UDP-N-acetyl-D-glucosamine <=> GlcNAc-pyrophosphoryldecaprenol. UDP-N-acetyl-D-glucosamine + Decaprenol phosphate <=> UMP + GlcNAc-pyrophosphoryldecaprenol (R12075, EC 2.7.8.35). Catalysed by UDP-GlcNAc:undecaprenyl-phosphate/decaprenyl-phosphate GlcNAc-1-phosphate transferase: KP004_06405.
1D-myo-Inositol 3-phosphate <=> myo-Inositol. 1D-myo-Inositol 3-phosphate + H2O <=> myo-Inositol + Orthophosphate (R01187, EC 3.1.3.25). Catalysed by myo-inositol-1(or 4)-monophosphatase: KP004_12580.
L-Arginine <=> Agmatine. L-Arginine <=> Agmatine + CO2 (R00566, EC 4.1.1.19). Catalysed by arginine decarboxylase: speA (KP004_06160).
UDP-alpha-D-galactose <=> UDP-glucose. UDP-glucose <=> UDP-alpha-D-galactose (R00291, EC 5.1.3.2). Catalysed by UDP-glucose 4-epimerase: galE (KP004_04430).
1-Acyl-sn-glycerol 3-phosphate <=> Phosphatidate. Phosphatidate + CoA <=> 1-Acyl-sn-glycerol 3-phosphate + Acyl-CoA (R02241, EC 2.3.1.51). Catalysed by 1-acyl-sn-glycerol-3-phosphate acyltransferase: KP004_08475, KP004_19225.
dTDP-3-oxo-4,6-dideoxy-D-glucose <=> dTDP-3-amino-3,4,6-trideoxy-D-glucose. dTDP-3-oxo-4,6-dideoxy-D-glucose + L-Glutamate <=> dTDP-3-amino-3,4,6-trideoxy-D-glucose + 2-Oxoglutarate (R06426, EC 2.6.1.106). Catalysed by dTDP-3-amino-2,3,6-trideoxy-4-keto-D-glucose/dTDP-3-amino-3,4,6-trideoxy-alpha-D-glucose/dTDP-2,6-dideoxy-D-kanosamine transaminase: KP004_03990.
dTDP-3-oxo-2,6-dideoxy-D-glucose <=> dTDP-2,6-dideoxy-D-kanosamine (R08928). Catalysed by dTDP-3-amino-2,3,6-trideoxy-4-keto-D-glucose/dTDP-3-amino-3,4,6-trideoxy-alpha-D-glucose/dTDP-2,6-dideoxy-D-kanosamine transaminase: KP004_03990.
(S)-1-Pyrroline-5-carboxylate <=> L-Proline. L-Proline + NAD+ <=> (S)-1-Pyrroline-5-carboxylate + NADH + H+ (R01248, EC 1.5.1.2). Catalysed by pyrroline-5-carboxylate reductase: proC.
UDP-N-acetyl-D-galactosamine <=> UDP-N-acetyl-D-galactosaminuronic acid. UDP-N-acetyl-D-galactosamine + 2 NAD+ + H2O <=> UDP-N-acetyl-D-galactosaminuronic acid + 2 NADH + 2 H+ (R06894, EC 1.1.1.-). Catalysed by UDP-N-acetyl-D-glucosamine/UDP-N-acetyl-D-galactosamine dehydrogenase: KP004_11585, KP004_12110, KP004_12125.
3-Phospho-D-glycerate <=> 3-Phosphonooxypyruvate. 3-Phospho-D-glycerate + NAD+ <=> 3-Phosphonooxypyruvate + NADH + H+ (R01513, EC 1.1.1.95). Catalysed by D-3-phosphoglycerate dehydrogenase / 2-oxoglutarate reductase: serA (KP004_08710).
Fe-coproporphyrin III <=> Heme. Fe-coproporphyrin III + 2 S-Adenosyl-L-methionine <=> Heme + 2 CO2 + 2 5'-Deoxyadenosine + 2 L-Methionine (R12002, EC 1.3.98.6). Catalysed by AdoMet-dependent heme synthase: KP004_19670.
L-Arogenate <=> L-Phenylalanine. L-Arogenate <=> L-Phenylalanine + H2O + CO2 (R00691, EC 4.2.1.51). Catalysed by chorismate mutase / prephenate dehydratase: pheA.
UDP-glucuronate <=> UDP-D-xylose. UDP-glucuronate <=> UDP-D-xylose + CO2 (R01384, EC 4.1.1.35). Catalysed by UDP-glucuronate decarboxylase: KP004_10385.
N-Acylsphingosine <=> Glucosylceramide. UDP-glucose + N-Acylsphingosine <=> UDP + Glucosylceramide (R01497, EC 2.4.1.80). Catalysed by ceramide glucosyltransferase: hpnI (KP004_03740).
Starch <=> D-Glucose 1-phosphate. Starch + Orthophosphate <=> Amylose + D-Glucose 1-phosphate (R02111, EC 2.4.1.1). Catalysed by glycogen phosphorylase: KP004_08515, KP004_10130, glgP (KP004_14605), glgP (KP004_18260); 4-alpha-glucanotransferase: malQ (KP004_15175), malQ (KP004_16180).
GDP-4-dehydro-6-deoxy-D-mannose <=> GDP-L-fucose. GDP-L-fucose + NADP+ <=> GDP-4-dehydro-6-deoxy-D-mannose + NADPH + H+ (R05692, EC 1.1.1.271). Catalysed by GDP-L-fucose synthase: KP004_15960.
UDP-N-acetyl-alpha-D-glucosamine <=> UDP-N-acetyl-D-mannosamine (R00420, EC 5.1.3.14). Catalysed by UDP-N-acetylglucosamine 2-epimerase (non-hydrolysing): wecB (KP004_06375), wecB (KP004_10850).
Hexadecanoic acid <=> Palmitoyl-CoA. ATP + Hexadecanoic acid + CoA <=> AMP + Palmitoyl-CoA + Diphosphate (R01280, EC 6.2.1.3). Catalysed by long-chain-fatty-acid---CoA ligase: KP004_09615, KP004_10015.
Ubiquinone + NADH + H+ => Ubiquinol + NAD+. Ubiquinone + NADH + H+ + 4 H+ <=> Ubiquinol + NAD+ + 4 H+ (R11945, EC 7.1.1.2). Catalysed by NADH-quinone oxidoreductase subunit A: KP004_18930, KP004_20520; NADH-quinone oxidoreductase subunit B: KP004_18925; NADH-quinone oxidoreductase subunit C: KP004_18920; NADH-quinone oxidoreductase subunit D: nuoD (KP004_18915); NADH-quinone oxidoreductase subunit E: nuoE (KP004_18910), nuoE (KP004_20510); NADH-quinone oxidoreductase subunit F: nuoF (KP004_18905), nuoF (KP004_20505); NADH-quinone oxidoreductase subunit G: KP004_18900, KP004_20500; NADH-quinone oxidoreductase subunit H: nuoH (KP004_18895), nuoH (KP004_20495); NADH-quinone oxidoreductase subunit I: nuoI (KP004_18890), nuoI (KP004_20485); NADH-quinone oxidoreductase subunit J: KP004_18885, KP004_20480; NADH-quinone oxidoreductase subunit K: nuoK (KP004_18880), nuoK (KP004_20475); NADH-quinone oxidoreductase subunit L: nuoL (KP004_18875), nuoL (KP004_20470); NADH-quinone oxidoreductase subunit M: KP004_18870, KP004_20465; NADH-quinone oxidoreductase subunit N: KP004_18865, KP004_20460; NADH-quinone oxidoreductase subunit B/C/D: KP004_20515.
D-Ribose 5-phosphate <=> 5-Phospho-alpha-D-ribose 1-diphosphate. ATP + D-Ribose 5-phosphate <=> AMP + 5-Phospho-alpha-D-ribose 1-diphosphate (R01049, EC 2.7.6.1). Catalysed by ribose-phosphate pyrophosphokinase: KP004_06945.
Plastoquinol + Oxidized plastocyanin => Plastoquinone + Reduced plastocyanin. Plastoquinol + 2 Oxidized plastocyanin + 2 H+ <=> Plastoquinone + 2 Reduced plastocyanin + 4 H+ (R03817, EC 7.1.1.6). Catalysed by cytochrome b6-f complex iron-sulfur subunit: KP004_14930, KP004_19390.
2-Oxoadipate <=> Glutaryl-CoA. 2-Oxoadipate + CoA + NAD+ <=> Glutaryl-CoA + CO2 + NADH + H+ (R01933, EC 1.2.1.-). Catalysed by dihydrolipoyl dehydrogenase: lpdA; 2-oxoglutarate dehydrogenase E2 component (dihydrolipoamide succinyltransferase): odhB.
Malonyl-[acyl-carrier protein] + Hexadecanoyl-[acp] <=> 3-Oxostearoyl-[acp]. Hexadecanoyl-[acp] + Malonyl-[acyl-carrier protein] <=> 3-Oxostearoyl-[acp] + Acyl-carrier protein + CO2 (R07762, EC 2.3.1.179). Catalysed by 3-oxoacyl-[acyl-carrier-protein] synthase II: fabF.
3-Oxostearoyl-[acp] <=> (3R)-3-Hydroxyoctadecanoyl-[acyl-carrier protein]. 3-Oxostearoyl-[acp] + NADPH + H+ <=> (3R)-3-Hydroxyoctadecanoyl-[acyl-carrier protein] + NADP+ (R07763, EC 1.1.1.100). Catalysed by 3-oxoacyl-[acyl-carrier protein] reductase: fabG.
(3R)-3-Hydroxyoctadecanoyl-[acyl-carrier protein] <=> (2E)-Octadecenoyl-[acp]. (3R)-3-Hydroxyoctadecanoyl-[acyl-carrier protein] <=> (2E)-Octadecenoyl-[acp] + H2O (R07764, EC 2.3.1.-, 4.2.1.-). Catalysed by 3-hydroxyacyl-[acyl-carrier-protein] dehydratase: fabZ.
(2E)-Octadecenoyl-[acp] <=> Octadecanoyl-[acyl-carrier protein]. (2E)-Octadecenoyl-[acp] + NADH + H+ <=> Octadecanoyl-[acyl-carrier protein] + NAD+ (R07765, EC 1.3.1.9). Catalysed by enoyl-[acyl-carrier protein] reductase I: KP004_06615.

The pathway described above: Metabolic pathways - Geomonas oryzisoli
KEGG pathway ger01100
